Pyruvate metabolism in Paenibacillus barengoltzii G22
Subsystem of EMBL GEMs Paenibacillus barengoltzii G22, a genome-scale metabolic model of Paenibacillus barengoltzii G22. It holds 6 reactions and 5 genes.
The model file names no subsystems; reactions are grouped by the subsystem or pathway that their identifiers have in BiGG, VMH, KEGG or MetaCyc, so a group may be only a fragment of its pathway.

1. Acetaldehyde dehydrogenase (acetylating) (ACALD), EC 1.2.1.10
   Acetaldehyde + CoA + NAD+ <-> Acetyl-CoA + H+ + NADH  (cytosol)
   Genes: adhE

2. Acetate kinase (ACKr), EC 2.7.2.15
   Acetate + ATP <-> Acetyl phosphate + ADP  (cytosol)
   Genes: C812_RS06400

3. Acetyl-CoA synthetase (ACS), EC 6.2.1.1
   Acetate + ATP + CoA -> Acetyl-CoA + AMP + Diphosphate  (cytosol)
   Genes: acsA

4. Lactate racemase (LacR), EC 5.1.2.1
   L-Lactate <-> D-Lactate  (cytosol)

5. D-Lactaldehyde NAD+ oxidoreductase (glutathione-formylating) (LALDO)
   Reduced glutathione + D-Lactaldehyde + NAD+ <-> H+ + (R)-S-Lactoylglutathione + NADH  (cytosol)

6. Pyruvate formate lyase (PFL), EC 2.3.1.54
   CoA + Pyruvate -> Acetyl-CoA + Formate  (cytosol)
   Genes: pflB or (pflB and pflA)

Genes: adhE, C812_RS06400, acsA, pflB, pflA